EMBL GEMs Ethanoligenens harbinense YUAN 3: Amino acids and related molecules
Organism: Ethanoligenens harbinense YUAN 3
7 reactions and 4 genes.
The model file names no subsystems; reactions are grouped by the subsystem or pathway that their identifiers have in BiGG, VMH, KEGG or MetaCyc, so a group may be only a fragment of its pathway.

1. Dihydroxy acid dehydratase  2 3 dihydroxy 3 methylpentanoate
   (R)-2,3-Dihydroxy-3-methylpentanoate → H2O + R 2 Oxo 3 methylpentanoate  (cytosol)
   Genes: WP_013484121.1

2. Isoleucine dehydrogenase, EC 1.4.1.20, 1.4.1.9
   H2O + L-Isoleucine + NAD+ ⇌ H+ + NADH + Ammonium + R 2 Oxo 3 methylpentanoate  (cytosol)

3. Phosphoribosyl AMP cyclohydrolase, EC 3.5.4.19
   H+ + H2O + 1-(5-Phosphoribosyl)-AMP → 1-(5-Phosphoribosyl)-5-[(5-phosphoribosylamino)methylideneamino]imidazole-4-carboxamide  (cytosol)
   Genes: WP_013485326.1

4. O succinylhomoserine lyase  methanethiol, EC 4.2.99.9
   O-Succinyl-L-homoserine + Methanethiol → H+ + L-Methionine + Succinate  (cytosol)

5. L methionine R oxide  H2O2
   Hydrogen peroxide + L-Methionine → H2O + L methionine R oxide  (cytosol)
   Genes: WP_013485337.1

6. L methionine R oxide reductase  trdrd
   Reduced thioredoxin + L methionine R oxide → H2O + L-Methionine + Oxidized thioredoxin  (cytosol)
   Genes: WP_013485337.1

7. 2 keto 4 methylthiobutyrate transamination
   L-Aspartate + 2-keto-4-methylthiobutyrate → L-Methionine + Oxaloacetate  (cytosol)
   Genes: WP_013485608.1